Apolipoprotein A-V (gene APOA5, UniProt Q6Q788, HMDBP10986, locus 11q23); also called Apo-AV, ApoA-V, Apolipoprotein A5, Regeneration-associated protein 3 (part 3 of 46)

Organism: Homo sapiens

Associated metabolites
TG(14:0/18:1(11Z)/24:1(15Z)) (PMID 22718631); TG(14:0/18:1(11Z)/18:2(9Z,12Z)) (PMID 22718631); TG(14:0/18:1(11Z)/18:3(6Z,9Z,12Z)) (PMID 22718631); TG(14:0/18:1(11Z)/20:2n6) (PMID 22718631); TG(14:0/18:1(11Z)/20:3n6) (PMID 22718631); TG(14:0/18:1(11Z)/20:4(5Z,8Z,11Z,14Z)) (PMID 22718631); TG(14:0/18:1(11Z)/22:2(13Z,16Z)) (PMID 22718631); TG(14:0/18:1(11Z)/22:4(7Z,10Z,13Z,16Z)) (PMID 22718631); TG(14:0/18:1(11Z)/22:5(4Z,7Z,10Z,13Z,16Z)) (PMID 22718631); TG(14:0/18:1(11Z)/18:3(9Z,12Z,15Z)) (PMID 22718631); TG(14:0/18:1(11Z)/18:4(6Z,9Z,12Z,15Z)) (PMID 22718631); TG(14:0/18:1(11Z)/20:4(8Z,11Z,14Z,17Z)) (PMID 22718631); TG(14:0/18:1(11Z)/20:5(5Z,8Z,11Z,14Z,17Z)) (PMID 22718631); TG(14:0/18:1(11Z)/22:5(7Z,10Z,13Z,16Z,19Z)) (PMID 22718631); TG(14:0/18:1(11Z)/22:6(4Z,7Z,10Z,13Z,16Z,19Z)) (PMID 22718631); TG(14:0/18:1(11Z)/O-18:0) (PMID 22718631); TG(14:0/18:1(9Z)/14:0) (PMID 22718631); TG(14:0/18:1(9Z)/15:0) (PMID 22718631); TG(14:0/18:1(9Z)/16:0) (PMID 22718631); TG(14:0/18:1(9Z)/18:0) (PMID 22718631); TG(14:0/18:1(9Z)/20:0) (PMID 22718631); TG(14:0/18:1(9Z)/22:0) (PMID 22718631); TG(14:0/18:1(9Z)/24:0) (PMID 22718631); TG(14:0/18:1(9Z)/14:1(9Z)) (PMID 22718631); TG(14:0/18:1(9Z)/16:1(9Z)) (PMID 22718631); TG(14:0/18:1(9Z)/18:1(11Z)) (PMID 22718631); TG(14:0/18:1(9Z)/18:1(9Z)) (PMID 22718631); TG(14:0/18:1(9Z)/20:1(11Z)) (PMID 22718631); TG(14:0/18:1(9Z)/20:3(5Z,8Z,11Z)) (PMID 22718631); TG(14:0/18:1(9Z)/22:1(13Z)) (PMID 22718631); TG(14:0/18:1(9Z)/24:1(15Z)) (PMID 22718631); TG(14:0/18:1(9Z)/18:2(9Z,12Z)) (PMID 22718631); TG(14:0/18:1(9Z)/18:3(6Z,9Z,12Z)) (PMID 22718631); TG(14:0/18:1(9Z)/20:2n6) (PMID 22718631); TG(14:0/18:1(9Z)/20:3n6) (PMID 22718631); TG(14:0/18:1(9Z)/20:4(5Z,8Z,11Z,14Z)) (PMID 22718631); TG(14:0/18:1(9Z)/22:2(13Z,16Z)) (PMID 22718631); TG(14:0/18:1(9Z)/22:4(7Z,10Z,13Z,16Z)) (PMID 22718631); TG(14:0/18:1(9Z)/22:5(4Z,7Z,10Z,13Z,16Z)) (PMID 22718631); TG(14:0/18:1(9Z)/18:3(9Z,12Z,15Z)) (PMID 22718631); TG(14:0/18:1(9Z)/18:4(6Z,9Z,12Z,15Z)) (PMID 22718631); TG(14:0/18:1(9Z)/20:4(8Z,11Z,14Z,17Z)) (PMID 22718631); TG(14:0/18:1(9Z)/20:5(5Z,8Z,11Z,14Z,17Z)) (PMID 22718631); TG(14:0/18:1(9Z)/22:5(7Z,10Z,13Z,16Z,19Z)) (PMID 22718631); TG(14:0/18:1(9Z)/22:6(4Z,7Z,10Z,13Z,16Z,19Z)) (PMID 22718631); TG(14:0/18:1(9Z)/O-18:0) (PMID 22718631); TG(14:0/20:1(11Z)/14:0) (PMID 22718631); TG(14:0/20:1(11Z)/15:0) (PMID 22718631); TG(14:0/20:1(11Z)/16:0) (PMID 22718631); TG(14:0/20:1(11Z)/18:0) (PMID 22718631); TG(14:0/20:1(11Z)/20:0) (PMID 22718631); TG(14:0/20:1(11Z)/22:0) (PMID 22718631); TG(14:0/20:1(11Z)/24:0) (PMID 22718631); TG(14:0/20:1(11Z)/14:1(9Z)) (PMID 22718631); TG(14:0/20:1(11Z)/16:1(9Z)) (PMID 22718631); TG(14:0/20:1(11Z)/18:1(11Z)) (PMID 22718631); TG(14:0/20:1(11Z)/18:1(9Z)) (PMID 22718631); TG(14:0/20:1(11Z)/20:1(11Z)) (PMID 22718631); TG(14:0/20:1(11Z)/20:3(5Z,8Z,11Z)) (PMID 22718631); TG(14:0/20:1(11Z)/22:1(13Z)) (PMID 22718631); TG(14:0/20:1(11Z)/24:1(15Z)) (PMID 22718631); TG(14:0/20:1(11Z)/18:2(9Z,12Z)) (PMID 22718631); TG(14:0/20:1(11Z)/18:3(6Z,9Z,12Z)) (PMID 22718631); TG(14:0/20:1(11Z)/20:2n6) (PMID 22718631); TG(14:0/20:1(11Z)/20:3n6) (PMID 22718631); TG(14:0/20:1(11Z)/20:4(5Z,8Z,11Z,14Z)) (PMID 22718631); TG(14:0/20:1(11Z)/22:2(13Z,16Z)) (PMID 22718631); TG(14:0/20:1(11Z)/22:4(7Z,10Z,13Z,16Z)) (PMID 22718631); TG(14:0/20:1(11Z)/22:5(4Z,7Z,10Z,13Z,16Z)) (PMID 22718631); TG(14:0/20:1(11Z)/18:3(9Z,12Z,15Z)) (PMID 22718631); TG(14:0/20:1(11Z)/18:4(6Z,9Z,12Z,15Z)) (PMID 22718631); TG(14:0/20:1(11Z)/20:4(8Z,11Z,14Z,17Z)) (PMID 22718631); TG(14:0/20:1(11Z)/20:5(5Z,8Z,11Z,14Z,17Z)) (PMID 22718631); TG(14:0/20:1(11Z)/22:5(7Z,10Z,13Z,16Z,19Z)) (PMID 22718631); TG(14:0/20:1(11Z)/22:6(4Z,7Z,10Z,13Z,16Z,19Z)) (PMID 22718631); TG(14:0/20:1(11Z)/O-18:0) (PMID 22718631); TG(14:0/20:3(5Z,8Z,11Z)/14:0) (PMID 22718631); TG(14:0/20:3(5Z,8Z,11Z)/15:0) (PMID 22718631); TG(14:0/20:3(5Z,8Z,11Z)/16:0) (PMID 22718631); TG(14:0/20:3(5Z,8Z,11Z)/18:0) (PMID 22718631); TG(14:0/20:3(5Z,8Z,11Z)/20:0) (PMID 22718631); TG(14:0/20:3(5Z,8Z,11Z)/22:0) (PMID 22718631); TG(14:0/20:3(5Z,8Z,11Z)/24:0) (PMID 22718631); TG(14:0/20:3(5Z,8Z,11Z)/14:1(9Z)) (PMID 22718631); TG(14:0/20:3(5Z,8Z,11Z)/16:1(9Z)) (PMID 22718631); TG(14:0/20:3(5Z,8Z,11Z)/18:1(11Z)) (PMID 22718631); TG(14:0/20:3(5Z,8Z,11Z)/18:1(9Z)) (PMID 22718631); TG(14:0/20:3(5Z,8Z,11Z)/20:1(11Z)) (PMID 22718631); TG(14:0/20:3(5Z,8Z,11Z)/20:3(5Z,8Z,11Z)) (PMID 22718631); TG(14:0/20:3(5Z,8Z,11Z)/22:1(13Z)) (PMID 22718631); TG(14:0/20:3(5Z,8Z,11Z)/24:1(15Z)) (PMID 22718631); TG(14:0/20:3(5Z,8Z,11Z)/18:2(9Z,12Z)) (PMID 22718631); TG(14:0/20:3(5Z,8Z,11Z)/18:3(6Z,9Z,12Z)) (PMID 22718631); TG(14:0/20:3(5Z,8Z,11Z)/20:2n6) (PMID 22718631); TG(14:0/20:3(5Z,8Z,11Z)/20:3n6) (PMID 22718631); TG(14:0/20:3(5Z,8Z,11Z)/20:4(5Z,8Z,11Z,14Z)) (PMID 22718631); TG(14:0/20:3(5Z,8Z,11Z)/22:2(13Z,16Z)) (PMID 22718631); TG(14:0/20:3(5Z,8Z,11Z)/22:4(7Z,10Z,13Z,16Z)) (PMID 22718631); TG(14:0/20:3(5Z,8Z,11Z)/22:5(4Z,7Z,10Z,13Z,16Z)) (PMID 22718631); TG(14:0/20:3(5Z,8Z,11Z)/18:3(9Z,12Z,15Z)) (PMID 22718631); TG(14:0/20:3(5Z,8Z,11Z)/18:4(6Z,9Z,12Z,15Z)) (PMID 22718631); TG(14:0/20:3(5Z,8Z,11Z)/20:4(8Z,11Z,14Z,17Z)) (PMID 22718631); TG(14:0/20:3(5Z,8Z,11Z)/20:5(5Z,8Z,11Z,14Z,17Z)) (PMID 22718631); TG(14:0/20:3(5Z,8Z,11Z)/22:5(7Z,10Z,13Z,16Z,19Z)) (PMID 22718631); TG(14:0/20:3(5Z,8Z,11Z)/22:6(4Z,7Z,10Z,13Z,16Z,19Z)) (PMID 22718631); TG(14:0/20:3(5Z,8Z,11Z)/O-18:0) (PMID 22718631); TG(14:0/22:1(13Z)/14:0) (PMID 22718631); TG(14:0/22:1(13Z)/15:0) (PMID 22718631); TG(14:0/22:1(13Z)/16:0) (PMID 22718631); TG(14:0/22:1(13Z)/18:0) (PMID 22718631); TG(14:0/22:1(13Z)/20:0) (PMID 22718631); TG(14:0/22:1(13Z)/22:0) (PMID 22718631); TG(14:0/22:1(13Z)/24:0) (PMID 22718631); TG(14:0/22:1(13Z)/14:1(9Z)) (PMID 22718631); TG(14:0/22:1(13Z)/16:1(9Z)) (PMID 22718631); TG(14:0/22:1(13Z)/18:1(11Z)) (PMID 22718631); TG(14:0/22:1(13Z)/18:1(9Z)) (PMID 22718631); TG(14:0/22:1(13Z)/20:1(11Z)) (PMID 22718631); TG(14:0/22:1(13Z)/20:3(5Z,8Z,11Z)) (PMID 22718631); TG(14:0/22:1(13Z)/22:1(13Z)) (PMID 22718631); TG(14:0/22:1(13Z)/24:1(15Z)) (PMID 22718631); TG(14:0/22:1(13Z)/18:2(9Z,12Z)) (PMID 22718631); TG(14:0/22:1(13Z)/18:3(6Z,9Z,12Z)) (PMID 22718631); TG(14:0/22:1(13Z)/20:2n6) (PMID 22718631); TG(14:0/22:1(13Z)/20:3n6) (PMID 22718631); TG(14:0/22:1(13Z)/20:4(5Z,8Z,11Z,14Z)) (PMID 22718631); TG(14:0/22:1(13Z)/22:2(13Z,16Z)) (PMID 22718631); TG(14:0/22:1(13Z)/22:4(7Z,10Z,13Z,16Z)) (PMID 22718631); TG(14:0/22:1(13Z)/22:5(4Z,7Z,10Z,13Z,16Z)) (PMID 22718631); TG(14:0/22:1(13Z)/18:3(9Z,12Z,15Z)) (PMID 22718631); TG(14:0/22:1(13Z)/18:4(6Z,9Z,12Z,15Z)) (PMID 22718631); TG(14:0/22:1(13Z)/20:4(8Z,11Z,14Z,17Z)) (PMID 22718631); TG(14:0/22:1(13Z)/20:5(5Z,8Z,11Z,14Z,17Z)) (PMID 22718631); TG(14:0/22:1(13Z)/22:5(7Z,10Z,13Z,16Z,19Z)) (PMID 22718631); TG(14:0/22:1(13Z)/22:6(4Z,7Z,10Z,13Z,16Z,19Z)) (PMID 22718631); TG(14:0/22:1(13Z)/O-18:0) (PMID 22718631); TG(14:0/24:1(15Z)/14:0) (PMID 22718631); TG(14:0/24:1(15Z)/15:0) (PMID 22718631); TG(14:0/24:1(15Z)/16:0) (PMID 22718631); TG(14:0/24:1(15Z)/18:0) (PMID 22718631); TG(14:0/24:1(15Z)/20:0) (PMID 22718631); TG(14:0/24:1(15Z)/22:0) (PMID 22718631); TG(14:0/24:1(15Z)/24:0) (PMID 22718631); TG(14:0/24:1(15Z)/14:1(9Z)) (PMID 22718631); TG(14:0/24:1(15Z)/16:1(9Z)) (PMID 22718631); TG(14:0/24:1(15Z)/18:1(11Z)) (PMID 22718631); TG(14:0/24:1(15Z)/18:1(9Z)) (PMID 22718631); TG(14:0/24:1(15Z)/20:1(11Z)) (PMID 22718631); TG(14:0/24:1(15Z)/20:3(5Z,8Z,11Z)) (PMID 22718631); TG(14:0/24:1(15Z)/22:1(13Z)) (PMID 22718631); TG(14:0/24:1(15Z)/24:1(15Z)) (PMID 22718631); TG(14:0/24:1(15Z)/18:2(9Z,12Z)) (PMID 22718631); TG(14:0/24:1(15Z)/18:3(6Z,9Z,12Z)) (PMID 22718631); TG(14:0/24:1(15Z)/20:2n6) (PMID 22718631); TG(14:0/24:1(15Z)/20:3n6) (PMID 22718631); TG(14:0/24:1(15Z)/20:4(5Z,8Z,11Z,14Z)) (PMID 22718631); TG(14:0/24:1(15Z)/22:2(13Z,16Z)) (PMID 22718631); TG(14:0/24:1(15Z)/22:4(7Z,10Z,13Z,16Z)) (PMID 22718631); TG(14:0/24:1(15Z)/22:5(4Z,7Z,10Z,13Z,16Z)) (PMID 22718631); TG(14:0/24:1(15Z)/18:3(9Z,12Z,15Z)) (PMID 22718631); TG(14:0/24:1(15Z)/18:4(6Z,9Z,12Z,15Z)) (PMID 22718631); TG(14:0/24:1(15Z)/20:4(8Z,11Z,14Z,17Z)) (PMID 22718631); TG(14:0/24:1(15Z)/20:5(5Z,8Z,11Z,14Z,17Z)) (PMID 22718631); TG(14:0/24:1(15Z)/22:5(7Z,10Z,13Z,16Z,19Z)) (PMID 22718631); TG(14:0/24:1(15Z)/22:6(4Z,7Z,10Z,13Z,16Z,19Z)) (PMID 22718631); TG(14:0/24:1(15Z)/O-18:0) (PMID 22718631); TG(14:0/18:2(9Z,12Z)/14:0) (PMID 22718631); TG(14:0/18:2(9Z,12Z)/15:0) (PMID 22718631); TG(14:0/18:2(9Z,12Z)/16:0) (PMID 22718631); TG(14:0/18:2(9Z,12Z)/18:0) (PMID 22718631); TG(14:0/18:2(9Z,12Z)/20:0) (PMID 22718631); TG(14:0/18:2(9Z,12Z)/22:0) (PMID 22718631); TG(14:0/18:2(9Z,12Z)/24:0) (PMID 22718631); TG(14:0/18:2(9Z,12Z)/14:1(9Z)) (PMID 22718631); TG(14:0/18:2(9Z,12Z)/16:1(9Z)) (PMID 22718631); TG(14:0/18:2(9Z,12Z)/18:1(11Z)) (PMID 22718631); TG(14:0/18:2(9Z,12Z)/18:1(9Z)) (PMID 22718631); TG(14:0/18:2(9Z,12Z)/20:1(11Z)) (PMID 22718631); TG(14:0/18:2(9Z,12Z)/20:3(5Z,8Z,11Z)) (PMID 22718631); TG(14:0/18:2(9Z,12Z)/22:1(13Z)) (PMID 22718631); TG(14:0/18:2(9Z,12Z)/24:1(15Z)) (PMID 22718631); TG(14:0/18:2(9Z,12Z)/18:2(9Z,12Z)) (PMID 22718631); TG(14:0/18:2(9Z,12Z)/18:3(6Z,9Z,12Z)) (PMID 22718631); TG(14:0/18:2(9Z,12Z)/20:2n6) (PMID 22718631); TG(14:0/18:2(9Z,12Z)/20:3n6) (PMID 22718631); TG(14:0/18:2(9Z,12Z)/20:4(5Z,8Z,11Z,14Z)) (PMID 22718631); TG(14:0/18:2(9Z,12Z)/22:2(13Z,16Z)) (PMID 22718631); TG(14:0/18:2(9Z,12Z)/22:4(7Z,10Z,13Z,16Z)) (PMID 22718631); TG(14:0/18:2(9Z,12Z)/22:5(4Z,7Z,10Z,13Z,16Z)) (PMID 22718631); TG(14:0/18:2(9Z,12Z)/18:3(9Z,12Z,15Z)) (PMID 22718631); TG(14:0/18:2(9Z,12Z)/18:4(6Z,9Z,12Z,15Z)) (PMID 22718631); TG(14:0/18:2(9Z,12Z)/20:4(8Z,11Z,14Z,17Z)) (PMID 22718631); TG(14:0/18:2(9Z,12Z)/20:5(5Z,8Z,11Z,14Z,17Z)) (PMID 22718631); TG(14:0/18:2(9Z,12Z)/22:5(7Z,10Z,13Z,16Z,19Z)) (PMID 22718631); TG(14:0/18:2(9Z,12Z)/22:6(4Z,7Z,10Z,13Z,16Z,19Z)) (PMID 22718631); TG(14:0/18:2(9Z,12Z)/O-18:0) (PMID 22718631); TG(14:0/18:3(6Z,9Z,12Z)/14:0) (PMID 22718631); TG(14:0/18:3(6Z,9Z,12Z)/15:0) (PMID 22718631); TG(14:0/18:3(6Z,9Z,12Z)/16:0) (PMID 22718631); TG(14:0/18:3(6Z,9Z,12Z)/18:0) (PMID 22718631); TG(14:0/18:3(6Z,9Z,12Z)/20:0) (PMID 22718631); TG(14:0/18:3(6Z,9Z,12Z)/22:0) (PMID 22718631); TG(14:0/18:3(6Z,9Z,12Z)/24:0) (PMID 22718631); TG(14:0/18:3(6Z,9Z,12Z)/14:1(9Z)) (PMID 22718631); TG(14:0/18:3(6Z,9Z,12Z)/16:1(9Z)) (PMID 22718631); TG(14:0/18:3(6Z,9Z,12Z)/18:1(11Z)) (PMID 22718631); TG(14:0/18:3(6Z,9Z,12Z)/18:1(9Z)) (PMID 22718631); TG(14:0/18:3(6Z,9Z,12Z)/20:1(11Z)) (PMID 22718631); TG(14:0/18:3(6Z,9Z,12Z)/20:3(5Z,8Z,11Z)) (PMID 22718631); TG(14:0/18:3(6Z,9Z,12Z)/22:1(13Z)) (PMID 22718631); TG(14:0/18:3(6Z,9Z,12Z)/24:1(15Z)) (PMID 22718631); TG(14:0/18:3(6Z,9Z,12Z)/18:2(9Z,12Z)) (PMID 22718631); TG(14:0/18:3(6Z,9Z,12Z)/18:3(6Z,9Z,12Z)) (PMID 22718631); TG(14:0/18:3(6Z,9Z,12Z)/20:2n6) (PMID 22718631); TG(14:0/18:3(6Z,9Z,12Z)/20:3n6) (PMID 22718631); TG(14:0/18:3(6Z,9Z,12Z)/20:4(5Z,8Z,11Z,14Z)) (PMID 22718631); TG(14:0/18:3(6Z,9Z,12Z)/22:2(13Z,16Z)) (PMID 22718631); TG(14:0/18:3(6Z,9Z,12Z)/22:4(7Z,10Z,13Z,16Z)) (PMID 22718631); TG(14:0/18:3(6Z,9Z,12Z)/22:5(4Z,7Z,10Z,13Z,16Z)) (PMID 22718631); TG(14:0/18:3(6Z,9Z,12Z)/18:3(9Z,12Z,15Z)) (PMID 22718631); TG(14:0/18:3(6Z,9Z,12Z)/18:4(6Z,9Z,12Z,15Z)) (PMID 22718631); TG(14:0/18:3(6Z,9Z,12Z)/20:4(8Z,11Z,14Z,17Z)) (PMID 22718631); TG(14:0/18:3(6Z,9Z,12Z)/20:5(5Z,8Z,11Z,14Z,17Z)) (PMID 22718631); TG(14:0/18:3(6Z,9Z,12Z)/22:5(7Z,10Z,13Z,16Z,19Z)) (PMID 22718631); TG(14:0/18:3(6Z,9Z,12Z)/22:6(4Z,7Z,10Z,13Z,16Z,19Z)) (PMID 22718631); TG(14:0/18:3(6Z,9Z,12Z)/O-18:0) (PMID 22718631); TG(14:0/20:2n6/14:0) (PMID 22718631); TG(14:0/20:2n6/15:0) (PMID 22718631); TG(14:0/20:2n6/16:0) (PMID 22718631); TG(14:0/20:2n6/18:0) (PMID 22718631); TG(14:0/20:2n6/20:0) (PMID 22718631); TG(14:0/20:2n6/22:0) (PMID 22718631); TG(14:0/20:2n6/24:0) (PMID 22718631); TG(14:0/20:2n6/14:1(9Z)) (PMID 22718631); TG(14:0/20:2n6/16:1(9Z)) (PMID 22718631); TG(14:0/20:2n6/18:1(11Z)) (PMID 22718631); TG(14:0/20:2n6/18:1(9Z)) (PMID 22718631); TG(14:0/20:2n6/20:1(11Z)) (PMID 22718631); TG(14:0/20:2n6/20:3(5Z,8Z,11Z)) (PMID 22718631); TG(14:0/20:2n6/22:1(13Z)) (PMID 22718631); TG(14:0/20:2n6/24:1(15Z)) (PMID 22718631); TG(14:0/20:2n6/18:2(9Z,12Z)) (PMID 22718631); TG(14:0/20:2n6/18:3(6Z,9Z,12Z)) (PMID 22718631); TG(14:0/20:2n6/20:2n6) (PMID 22718631); TG(14:0/20:2n6/20:3n6) (PMID 22718631); TG(14:0/20:2n6/20:4(5Z,8Z,11Z,14Z)) (PMID 22718631); TG(14:0/20:2n6/22:2(13Z,16Z)) (PMID 22718631); TG(14:0/20:2n6/22:4(7Z,10Z,13Z,16Z)) (PMID 22718631); TG(14:0/20:2n6/22:5(4Z,7Z,10Z,13Z,16Z)) (PMID 22718631); TG(14:0/20:2n6/18:3(9Z,12Z,15Z)) (PMID 22718631); TG(14:0/20:2n6/18:4(6Z,9Z,12Z,15Z)) (PMID 22718631); TG(14:0/20:2n6/20:4(8Z,11Z,14Z,17Z)) (PMID 22718631); TG(14:0/20:2n6/20:5(5Z,8Z,11Z,14Z,17Z)) (PMID 22718631); TG(14:0/20:2n6/22:5(7Z,10Z,13Z,16Z,19Z)) (PMID 22718631); TG(14:0/20:2n6/22:6(4Z,7Z,10Z,13Z,16Z,19Z)) (PMID 22718631); TG(14:0/20:2n6/O-18:0) (PMID 22718631); TG(14:0/20:3n6/14:0) (PMID 22718631); TG(14:0/20:3n6/15:0) (PMID 22718631); TG(14:0/20:3n6/16:0) (PMID 22718631); TG(14:0/20:3n6/18:0) (PMID 22718631); TG(14:0/20:3n6/20:0) (PMID 22718631); TG(14:0/20:3n6/22:0) (PMID 22718631); TG(14:0/20:3n6/24:0) (PMID 22718631); TG(14:0/20:3n6/14:1(9Z)) (PMID 22718631); TG(14:0/20:3n6/16:1(9Z)) (PMID 22718631); TG(14:0/20:3n6/18:1(11Z)) (PMID 22718631); TG(14:0/20:3n6/18:1(9Z)) (PMID 22718631); TG(14:0/20:3n6/20:1(11Z)) (PMID 22718631); TG(14:0/20:3n6/20:3(5Z,8Z,11Z)) (PMID 22718631); TG(14:0/20:3n6/22:1(13Z)) (PMID 22718631); TG(14:0/20:3n6/24:1(15Z)) (PMID 22718631); TG(14:0/20:3n6/18:2(9Z,12Z)) (PMID 22718631); TG(14:0/20:3n6/18:3(6Z,9Z,12Z)) (PMID 22718631); TG(14:0/20:3n6/20:2n6) (PMID 22718631); TG(14:0/20:3n6/20:3n6) (PMID 22718631); TG(14:0/20:3n6/20:4(5Z,8Z,11Z,14Z)) (PMID 22718631); TG(14:0/20:3n6/22:2(13Z,16Z)) (PMID 22718631); TG(14:0/20:3n6/22:4(7Z,10Z,13Z,16Z)) (PMID 22718631); TG(14:0/20:3n6/22:5(4Z,7Z,10Z,13Z,16Z)) (PMID 22718631); TG(14:0/20:3n6/18:3(9Z,12Z,15Z)) (PMID 22718631); TG(14:0/20:3n6/18:4(6Z,9Z,12Z,15Z)) (PMID 22718631); TG(14:0/20:3n6/20:4(8Z,11Z,14Z,17Z)) (PMID 22718631); TG(14:0/20:3n6/20:5(5Z,8Z,11Z,14Z,17Z)) (PMID 22718631); TG(14:0/20:3n6/22:5(7Z,10Z,13Z,16Z,19Z)) (PMID 22718631); TG(14:0/20:3n6/22:6(4Z,7Z,10Z,13Z,16Z,19Z)) (PMID 22718631); TG(14:0/20:3n6/O-18:0) (PMID 22718631); TG(14:0/20:4(5Z,8Z,11Z,14Z)/14:0) (PMID 22718631); TG(14:0/20:4(5Z,8Z,11Z,14Z)/15:0) (PMID 22718631); TG(14:0/20:4(5Z,8Z,11Z,14Z)/16:0) (PMID 22718631); TG(14:0/20:4(5Z,8Z,11Z,14Z)/18:0) (PMID 22718631); TG(14:0/20:4(5Z,8Z,11Z,14Z)/20:0) (PMID 22718631); TG(14:0/20:4(5Z,8Z,11Z,14Z)/22:0) (PMID 22718631); TG(14:0/20:4(5Z,8Z,11Z,14Z)/24:0) (PMID 22718631); TG(14:0/20:4(5Z,8Z,11Z,14Z)/14:1(9Z)) (PMID 22718631); TG(14:0/20:4(5Z,8Z,11Z,14Z)/16:1(9Z)) (PMID 22718631); TG(14:0/20:4(5Z,8Z,11Z,14Z)/18:1(11Z)) (PMID 22718631); TG(14:0/20:4(5Z,8Z,11Z,14Z)/18:1(9Z)) (PMID 22718631); TG(14:0/20:4(5Z,8Z,11Z,14Z)/20:1(11Z)) (PMID 22718631); TG(14:0/20:4(5Z,8Z,11Z,14Z)/20:3(5Z,8Z,11Z)) (PMID 22718631); TG(14:0/20:4(5Z,8Z,11Z,14Z)/22:1(13Z)) (PMID 22718631); TG(14:0/20:4(5Z,8Z,11Z,14Z)/24:1(15Z)) (PMID 22718631); TG(14:0/20:4(5Z,8Z,11Z,14Z)/18:2(9Z,12Z)) (PMID 22718631); TG(14:0/20:4(5Z,8Z,11Z,14Z)/18:3(6Z,9Z,12Z)) (PMID 22718631); TG(14:0/20:4(5Z,8Z,11Z,14Z)/20:2n6) (PMID 22718631); TG(14:0/20:4(5Z,8Z,11Z,14Z)/20:3n6) (PMID 22718631); TG(14:0/20:4(5Z,8Z,11Z,14Z)/20:4(5Z,8Z,11Z,14Z)) (PMID 22718631); TG(14:0/20:4(5Z,8Z,11Z,14Z)/22:2(13Z,16Z)) (PMID 22718631); TG(14:0/20:4(5Z,8Z,11Z,14Z)/22:4(7Z,10Z,13Z,16Z)) (PMID 22718631); TG(14:0/20:4(5Z,8Z,11Z,14Z)/22:5(4Z,7Z,10Z,13Z,16Z)) (PMID 22718631); TG(14:0/20:4(5Z,8Z,11Z,14Z)/18:3(9Z,12Z,15Z)) (PMID 22718631); TG(14:0/20:4(5Z,8Z,11Z,14Z)/18:4(6Z,9Z,12Z,15Z)) (PMID 22718631); TG(14:0/20:4(5Z,8Z,11Z,14Z)/20:4(8Z,11Z,14Z,17Z)) (PMID 22718631); TG(14:0/20:4(5Z,8Z,11Z,14Z)/20:5(5Z,8Z,11Z,14Z,17Z)) (PMID 22718631); TG(14:0/20:4(5Z,8Z,11Z,14Z)/22:5(7Z,10Z,13Z,16Z,19Z)) (PMID 22718631); TG(14:0/20:4(5Z,8Z,11Z,14Z)/22:6(4Z,7Z,10Z,13Z,16Z,19Z)) (PMID 22718631); TG(14:0/20:4(5Z,8Z,11Z,14Z)/O-18:0) (PMID 22718631); TG(14:0/22:2(13Z,16Z)/14:0) (PMID 22718631); TG(14:0/22:2(13Z,16Z)/15:0) (PMID 22718631); TG(14:0/22:2(13Z,16Z)/16:0) (PMID 22718631); TG(14:0/22:2(13Z,16Z)/18:0) (PMID 22718631); TG(14:0/22:2(13Z,16Z)/20:0) (PMID 22718631); TG(14:0/22:2(13Z,16Z)/22:0) (PMID 22718631); TG(14:0/22:2(13Z,16Z)/24:0) (PMID 22718631); TG(14:0/22:2(13Z,16Z)/14:1(9Z)) (PMID 22718631); TG(14:0/22:2(13Z,16Z)/16:1(9Z)) (PMID 22718631); TG(14:0/22:2(13Z,16Z)/18:1(11Z)) (PMID 22718631); TG(14:0/22:2(13Z,16Z)/18:1(9Z)) (PMID 22718631); TG(14:0/22:2(13Z,16Z)/20:1(11Z)) (PMID 22718631); TG(14:0/22:2(13Z,16Z)/20:3(5Z,8Z,11Z)) (PMID 22718631); TG(14:0/22:2(13Z,16Z)/22:1(13Z)) (PMID 22718631); TG(14:0/22:2(13Z,16Z)/24:1(15Z)) (PMID 22718631); TG(14:0/22:2(13Z,16Z)/18:2(9Z,12Z)) (PMID 22718631); TG(14:0/22:2(13Z,16Z)/18:3(6Z,9Z,12Z)) (PMID 22718631); TG(14:0/22:2(13Z,16Z)/20:2n6) (PMID 22718631); TG(14:0/22:2(13Z,16Z)/20:3n6) (PMID 22718631); TG(14:0/22:2(13Z,16Z)/20:4(5Z,8Z,11Z,14Z)) (PMID 22718631); TG(14:0/22:2(13Z,16Z)/22:2(13Z,16Z)) (PMID 22718631); TG(14:0/22:2(13Z,16Z)/22:4(7Z,10Z,13Z,16Z)) (PMID 22718631); TG(14:0/22:2(13Z,16Z)/22:5(4Z,7Z,10Z,13Z,16Z)) (PMID 22718631); TG(14:0/22:2(13Z,16Z)/18:3(9Z,12Z,15Z)) (PMID 22718631); TG(14:0/22:2(13Z,16Z)/18:4(6Z,9Z,12Z,15Z)) (PMID 22718631); TG(14:0/22:2(13Z,16Z)/20:4(8Z,11Z,14Z,17Z)) (PMID 22718631); TG(14:0/22:2(13Z,16Z)/20:5(5Z,8Z,11Z,14Z,17Z)) (PMID 22718631); TG(14:0/22:2(13Z,16Z)/22:5(7Z,10Z,13Z,16Z,19Z)) (PMID 22718631); TG(14:0/22:2(13Z,16Z)/22:6(4Z,7Z,10Z,13Z,16Z,19Z)) (PMID 22718631); TG(14:0/22:2(13Z,16Z)/O-18:0) (PMID 22718631); TG(14:0/22:4(7Z,10Z,13Z,16Z)/14:0) (PMID 22718631); TG(14:0/22:4(7Z,10Z,13Z,16Z)/15:0) (PMID 22718631); TG(14:0/22:4(7Z,10Z,13Z,16Z)/16:0) (PMID 22718631); TG(14:0/22:4(7Z,10Z,13Z,16Z)/18:0) (PMID 22718631); TG(14:0/22:4(7Z,10Z,13Z,16Z)/20:0) (PMID 22718631); TG(14:0/22:4(7Z,10Z,13Z,16Z)/22:0) (PMID 22718631); TG(14:0/22:4(7Z,10Z,13Z,16Z)/24:0) (PMID 22718631); TG(14:0/22:4(7Z,10Z,13Z,16Z)/14:1(9Z)) (PMID 22718631); TG(14:0/22:4(7Z,10Z,13Z,16Z)/16:1(9Z)) (PMID 22718631); TG(14:0/22:4(7Z,10Z,13Z,16Z)/18:1(11Z)) (PMID 22718631); TG(14:0/22:4(7Z,10Z,13Z,16Z)/18:1(9Z)) (PMID 22718631); TG(14:0/22:4(7Z,10Z,13Z,16Z)/20:1(11Z)) (PMID 22718631); TG(14:0/22:4(7Z,10Z,13Z,16Z)/20:3(5Z,8Z,11Z)) (PMID 22718631); TG(14:0/22:4(7Z,10Z,13Z,16Z)/22:1(13Z)) (PMID 22718631); TG(14:0/22:4(7Z,10Z,13Z,16Z)/24:1(15Z)) (PMID 22718631); TG(14:0/22:4(7Z,10Z,13Z,16Z)/18:2(9Z,12Z)) (PMID 22718631); TG(14:0/22:4(7Z,10Z,13Z,16Z)/18:3(6Z,9Z,12Z)) (PMID 22718631); TG(14:0/22:4(7Z,10Z,13Z,16Z)/20:2n6) (PMID 22718631); TG(14:0/22:4(7Z,10Z,13Z,16Z)/20:3n6) (PMID 22718631); TG(14:0/22:4(7Z,10Z,13Z,16Z)/20:4(5Z,8Z,11Z,14Z)) (PMID 22718631); TG(14:0/22:4(7Z,10Z,13Z,16Z)/22:2(13Z,16Z)) (PMID 22718631); TG(14:0/22:4(7Z,10Z,13Z,16Z)/22:4(7Z,10Z,13Z,16Z)) (PMID 22718631); TG(14:0/22:4(7Z,10Z,13Z,16Z)/22:5(4Z,7Z,10Z,13Z,16Z)) (PMID 22718631); TG(14:0/22:4(7Z,10Z,13Z,16Z)/18:3(9Z,12Z,15Z)) (PMID 22718631); TG(14:0/22:4(7Z,10Z,13Z,16Z)/18:4(6Z,9Z,12Z,15Z)) (PMID 22718631); TG(14:0/22:4(7Z,10Z,13Z,16Z)/20:4(8Z,11Z,14Z,17Z)) (PMID 22718631); TG(14:0/22:4(7Z,10Z,13Z,16Z)/20:5(5Z,8Z,11Z,14Z,17Z)) (PMID 22718631); TG(14:0/22:4(7Z,10Z,13Z,16Z)/22:5(7Z,10Z,13Z,16Z,19Z)) (PMID 22718631); TG(14:0/22:4(7Z,10Z,13Z,16Z)/22:6(4Z,7Z,10Z,13Z,16Z,19Z)) (PMID 22718631); TG(14:0/22:4(7Z,10Z,13Z,16Z)/O-18:0) (PMID 22718631); TG(14:0/22:5(4Z,7Z,10Z,13Z,16Z)/14:0) (PMID 22718631); TG(14:0/22:5(4Z,7Z,10Z,13Z,16Z)/15:0) (PMID 22718631); TG(14:0/22:5(4Z,7Z,10Z,13Z,16Z)/16:0) (PMID 22718631); TG(14:0/22:5(4Z,7Z,10Z,13Z,16Z)/18:0) (PMID 22718631); TG(14:0/22:5(4Z,7Z,10Z,13Z,16Z)/20:0) (PMID 22718631); TG(14:0/22:5(4Z,7Z,10Z,13Z,16Z)/22:0) (PMID 22718631); TG(14:0/22:5(4Z,7Z,10Z,13Z,16Z)/24:0) (PMID 22718631); TG(14:0/22:5(4Z,7Z,10Z,13Z,16Z)/14:1(9Z)) (PMID 22718631); TG(14:0/22:5(4Z,7Z,10Z,13Z,16Z)/16:1(9Z)) (PMID 22718631); TG(14:0/22:5(4Z,7Z,10Z,13Z,16Z)/18:1(11Z)) (PMID 22718631); TG(14:0/22:5(4Z,7Z,10Z,13Z,16Z)/18:1(9Z)) (PMID 22718631); TG(14:0/22:5(4Z,7Z,10Z,13Z,16Z)/20:1(11Z)) (PMID 22718631); TG(14:0/22:5(4Z,7Z,10Z,13Z,16Z)/20:3(5Z,8Z,11Z)) (PMID 22718631); TG(14:0/22:5(4Z,7Z,10Z,13Z,16Z)/22:1(13Z)) (PMID 22718631); TG(14:0/22:5(4Z,7Z,10Z,13Z,16Z)/24:1(15Z)) (PMID 22718631); TG(14:0/22:5(4Z,7Z,10Z,13Z,16Z)/18:2(9Z,12Z)) (PMID 22718631); TG(14:0/22:5(4Z,7Z,10Z,13Z,16Z)/18:3(6Z,9Z,12Z)) (PMID 22718631); TG(14:0/22:5(4Z,7Z,10Z,13Z,16Z)/20:2n6) (PMID 22718631); TG(14:0/22:5(4Z,7Z,10Z,13Z,16Z)/20:3n6) (PMID 22718631); TG(14:0/22:5(4Z,7Z,10Z,13Z,16Z)/20:4(5Z,8Z,11Z,14Z)) (PMID 22718631); TG(14:0/22:5(4Z,7Z,10Z,13Z,16Z)/22:2(13Z,16Z)) (PMID 22718631); TG(14:0/22:5(4Z,7Z,10Z,13Z,16Z)/22:4(7Z,10Z,13Z,16Z)) (PMID 22718631); TG(14:0/22:5(4Z,7Z,10Z,13Z,16Z)/22:5(4Z,7Z,10Z,13Z,16Z)) (PMID 22718631); TG(14:0/22:5(4Z,7Z,10Z,13Z,16Z)/18:3(9Z,12Z,15Z)) (PMID 22718631); TG(14:0/22:5(4Z,7Z,10Z,13Z,16Z)/18:4(6Z,9Z,12Z,15Z)) (PMID 22718631); TG(14:0/22:5(4Z,7Z,10Z,13Z,16Z)/20:4(8Z,11Z,14Z,17Z)) (PMID 22718631); TG(14:0/22:5(4Z,7Z,10Z,13Z,16Z)/20:5(5Z,8Z,11Z,14Z,17Z)) (PMID 22718631); TG(14:0/22:5(4Z,7Z,10Z,13Z,16Z)/22:5(7Z,10Z,13Z,16Z,19Z)) (PMID 22718631); TG(14:0/22:5(4Z,7Z,10Z,13Z,16Z)/22:6(4Z,7Z,10Z,13Z,16Z,19Z)) (PMID 22718631); TG(14:0/22:5(4Z,7Z,10Z,13Z,16Z)/O-18:0) (PMID 22718631); TG(14:0/18:3(9Z,12Z,15Z)/14:0) (PMID 22718631); TG(14:0/18:3(9Z,12Z,15Z)/15:0) (PMID 22718631); TG(14:0/18:3(9Z,12Z,15Z)/16:0) (PMID 22718631); TG(14:0/18:3(9Z,12Z,15Z)/18:0) (PMID 22718631); TG(14:0/18:3(9Z,12Z,15Z)/20:0) (PMID 22718631); TG(14:0/18:3(9Z,12Z,15Z)/22:0) (PMID 22718631); TG(14:0/18:3(9Z,12Z,15Z)/24:0) (PMID 22718631); TG(14:0/18:3(9Z,12Z,15Z)/14:1(9Z)) (PMID 22718631); TG(14:0/18:3(9Z,12Z,15Z)/16:1(9Z)) (PMID 22718631); TG(14:0/18:3(9Z,12Z,15Z)/18:1(11Z)) (PMID 22718631); TG(14:0/18:3(9Z,12Z,15Z)/18:1(9Z)) (PMID 22718631); TG(14:0/18:3(9Z,12Z,15Z)/20:1(11Z)) (PMID 22718631); TG(14:0/18:3(9Z,12Z,15Z)/20:3(5Z,8Z,11Z)) (PMID 22718631); TG(14:0/18:3(9Z,12Z,15Z)/22:1(13Z)) (PMID 22718631); TG(14:0/18:3(9Z,12Z,15Z)/24:1(15Z)) (PMID 22718631); TG(14:0/18:3(9Z,12Z,15Z)/18:2(9Z,12Z)) (PMID 22718631); TG(14:0/18:3(9Z,12Z,15Z)/18:3(6Z,9Z,12Z)) (PMID 22718631); TG(14:0/18:3(9Z,12Z,15Z)/20:2n6) (PMID 22718631); TG(14:0/18:3(9Z,12Z,15Z)/20:3n6) (PMID 22718631); TG(14:0/18:3(9Z,12Z,15Z)/20:4(5Z,8Z,11Z,14Z)) (PMID 22718631); TG(14:0/18:3(9Z,12Z,15Z)/22:2(13Z,16Z)) (PMID 22718631); TG(14:0/18:3(9Z,12Z,15Z)/22:4(7Z,10Z,13Z,16Z)) (PMID 22718631); TG(14:0/18:3(9Z,12Z,15Z)/22:5(4Z,7Z,10Z,13Z,16Z)) (PMID 22718631); TG(14:0/18:3(9Z,12Z,15Z)/18:3(9Z,12Z,15Z)) (PMID 22718631); TG(14:0/18:3(9Z,12Z,15Z)/18:4(6Z,9Z,12Z,15Z)) (PMID 22718631); TG(14:0/18:3(9Z,12Z,15Z)/20:4(8Z,11Z,14Z,17Z)) (PMID 22718631); TG(14:0/18:3(9Z,12Z,15Z)/20:5(5Z,8Z,11Z,14Z,17Z)) (PMID 22718631); TG(14:0/18:3(9Z,12Z,15Z)/22:5(7Z,10Z,13Z,16Z,19Z)) (PMID 22718631); TG(14:0/18:3(9Z,12Z,15Z)/22:6(4Z,7Z,10Z,13Z,16Z,19Z)) (PMID 22718631); TG(14:0/18:3(9Z,12Z,15Z)/O-18:0) (PMID 22718631); TG(14:0/18:4(6Z,9Z,12Z,15Z)/14:0) (PMID 22718631); TG(14:0/18:4(6Z,9Z,12Z,15Z)/15:0) (PMID 22718631); TG(14:0/18:4(6Z,9Z,12Z,15Z)/16:0) (PMID 22718631); TG(14:0/18:4(6Z,9Z,12Z,15Z)/18:0) (PMID 22718631)